Carbon metabolism - Leishmania braziliensis
KEGG pathway lbz01200
Organism: Leishmania braziliensis (Eukaryotes > Protists > Euglenozoa > Kinetoplasts)
Derived from the reference map by orthology, which does not show that the pathway is active here.
Class: Pathway map

Carbon metabolism is the most basic aspect of life. This map presents an overall view of central carbon metabolism, where the number of carbons is shown for each compound denoted by a circle, excluding a cofactor (CoA, CoM, THF, or THMPT) that is replaced by an asterisk. The map contains carbon utilization pathways of glycolysis (map00010), pentose phosphate pathway (map00030), and citrate cycle (map00020), and six known carbon fixation pathways (map00710 and map00720) as well as some pathways of methane metabolism (map00680). The six carbon fixation pathways are: (1) reductive pentose phosphate cycle (Calvin cycle) in plants and cyanobacteria that perform oxygenic photosynthesis, (2) reductive citrate cycle in photosynthetic green sulfur bacteria and some chemolithoautotrophs, (3) 3-hydroxypropionate bi-cycle in photosynthetic green nonsulfur bacteria, two variants of 4-hydroxybutyrate pathways in Crenarchaeota called (4) hydroxypropionate-hydroxybutyrate cycle and (5) dicarboxylate-hydroxybutyrate cycle, and (6) reductive acetyl-CoA pathway in methanogenic bacteria.

Pentose phosphate pathway (Pentose phosphate cycle) (module M00004, complete in this genome):
1. beta-D-Glucose 6-phosphate => D-Glucono-1,5-lactone 6-phosphate. beta-D-Glucose 6-phosphate + NADP+ <=> D-Glucono-1,5-lactone 6-phosphate + NADPH + H+ (R02736, EC 1.1.1.363, 1.1.1.49). Catalysed by glucose-6-phosphate 1-dehydrogenase: LBRM_20_0160. Alternatively: beta-D-Glucose 6-phosphate + NAD+ <=> D-Glucono-1,5-lactone 6-phosphate + NADH + H+ (R10907, EC 1.1.1.363). Catalysed by glucose-6-phosphate 1-dehydrogenase: LBRM_20_0160.
2. D-Glucono-1,5-lactone 6-phosphate => 6-Phospho-D-gluconate. D-Glucono-1,5-lactone 6-phosphate + H2O <=> 6-Phospho-D-gluconate (R02035, EC 3.1.1.31). Catalysed by 6-phosphogluconolactonase: LBRM_26_2630, LBRM_26_2660.
3. 6-Phospho-D-gluconate => D-Ribulose 5-phosphate. 6-Phospho-D-gluconate + NADP+ <=> D-Ribulose 5-phosphate + CO2 + NADPH + H+ (R01528, EC 1.1.1.44). Catalysed by 6-phosphogluconate dehydrogenase: LBRM_34_3250. Alternatively: 6-Phospho-D-gluconate + NAD+ <=> D-Ribulose 5-phosphate + CO2 + NADH + H+ (R10221, EC 1.1.1.343). Catalysed by 6-phosphogluconate dehydrogenase: LBRM_34_3250.
4. D-Ribulose 5-phosphate <=> D-Xylulose 5-phosphate (R01529, EC 5.1.3.1). Catalysed by ribulose-phosphate 3-epimerase: LBRM_33_1830, LBRM_34_3660.
5. From the product of step 3: D-Ribulose 5-phosphate <=> D-Ribose 5-phosphate. D-Ribose 5-phosphate <=> D-Ribulose 5-phosphate (R01056, EC 5.3.1.6). Catalysed by ribose 5-phosphate isomerase B: LBRM_28_2170.
6. D-Ribose 5-phosphate + D-Xylulose 5-phosphate <=> Sedoheptulose 7-phosphate + D-Glyceraldehyde 3-phosphate. Sedoheptulose 7-phosphate + D-Glyceraldehyde 3-phosphate <=> D-Ribose 5-phosphate + D-Xylulose 5-phosphate (R01641, EC 2.2.1.1). Catalysed by transketolase: LBRM_24_2140.
7. Sedoheptulose 7-phosphate + D-Glyceraldehyde 3-phosphate <=> D-Erythrose 4-phosphate + D-Fructose 6-phosphate (R08575, EC 2.2.1.2). Catalysed by transaldolase: LBRM_16_0750.
8. D-Erythrose 4-phosphate + D-Xylulose 5-phosphate <=> D-Fructose 6-phosphate + D-Glyceraldehyde 3-phosphate. D-Fructose 6-phosphate + D-Glyceraldehyde 3-phosphate <=> D-Erythrose 4-phosphate + D-Xylulose 5-phosphate (R01067, EC 2.2.1.1). Catalysed by transketolase: LBRM_24_2140.
9. D-Fructose 6-phosphate <=> alpha-D-Glucose 6-phosphate. alpha-D-Glucose 6-phosphate <=> D-Fructose 6-phosphate (R13199, EC 5.3.1.9). Catalysed by glucose-6-phosphate isomerase: PGI (LBRM_12_0490).
10. alpha-D-Glucose 6-phosphate <=> beta-D-Glucose 6-phosphate (R02739, EC 5.3.1.9). Catalysed by glucose-6-phosphate isomerase: PGI.

Glycolysis (Embden-Meyerhof pathway), glucose => pyruvate (module M00001, complete in this genome):
1. alpha-D-Glucose => alpha-D-Glucose 6-phosphate. ATP + alpha-D-Glucose <=> ADP + alpha-D-Glucose 6-phosphate (R01786, EC 2.7.1.1, 2.7.1.2). Catalysed by hexokinase: LBRM_21_0310; glucokinase: LBRM_35_2550.
2. alpha-D-Glucose 6-phosphate <=> D-Fructose 6-phosphate. Reaction R13199 (PGI), as in step 9 of module M00004.
3. D-Fructose 6-phosphate => D-Fructose 1,6-bisphosphate. ATP + D-Fructose 6-phosphate <=> ADP + D-Fructose 1,6-bisphosphate (R00756, EC 2.7.1.11). Catalysed by 6-phosphofructokinase 1: LBRM_29_2480.
4. D-Fructose 1,6-bisphosphate <=> Glycerone phosphate + D-Glyceraldehyde 3-phosphate (R01068, EC 4.1.2.13). Catalysed by fructose-bisphosphate aldolase, class I: LBRM_35_1390.
5. Glycerone phosphate <=> D-Glyceraldehyde 3-phosphate. D-Glyceraldehyde 3-phosphate <=> Glycerone phosphate (R01015, EC 5.3.1.1). Catalysed by triosephosphate isomerase (TIM): LBRM_20_5360.
6. D-Glyceraldehyde 3-phosphate <=> 3-Phospho-D-glyceroyl phosphate. D-Glyceraldehyde 3-phosphate + Orthophosphate + NAD+ <=> 3-Phospho-D-glyceroyl phosphate + NADH + H+ (R01061, EC 1.2.1.12). Catalysed by glyceraldehyde 3-phosphate dehydrogenase (phosphorylating): LBRM_30_2950, LBRM_34_4710.
7. 3-Phospho-D-glyceroyl phosphate <=> 3-Phospho-D-glycerate. ATP + 3-Phospho-D-glycerate <=> ADP + 3-Phospho-D-glyceroyl phosphate (R01512, EC 2.7.2.3). Catalysed by phosphoglycerate kinase: LBRM_20_4190, LBRM_30_3420.
8. 3-Phospho-D-glycerate <=> 2-Phospho-D-glycerate. 2-Phospho-D-glycerate <=> 3-Phospho-D-glycerate (R01518, EC 5.4.2.12). Catalysed by 2,3-bisphosphoglycerate-independent phosphoglycerate mutase: LBRM_35_7010.
9. 2-Phospho-D-glycerate <=> Phosphoenolpyruvate. 2-Phospho-D-glycerate <=> Phosphoenolpyruvate + H2O (R00658, EC 4.2.1.11). Catalysed by enolase 1/2/3: ENOL (LBRM_14_1320), ENOL (LBRM_14_1330), LBRM_32_4000.
10. Phosphoenolpyruvate => Pyruvate. ATP + Pyruvate <=> ADP + Phosphoenolpyruvate (R00200, EC 2.7.1.40). Catalysed by pyruvate kinase: LBRM_34_0010, LBRM_34_0040, LBRM_34_0060.

Glycine cleavage system (module M00621, complete in this genome):
1. Glycine + Lipoylprotein <=> [Protein]-S8-aminomethyldihydrolipoyllysine + CO2 (R03425, EC 1.4.4.2). Catalysed by glycine cleavage system P protein (glycine dehydrogenase): LBRM_26_0050.
2. [Protein]-S8-aminomethyldihydrolipoyllysine + Tetrahydrofolate <=> Dihydrolipoylprotein + 5,10-Methylenetetrahydrofolate + Ammonia (R04125, EC 2.1.2.10). Catalysed by glycine cleavage system T protein (aminomethyltransferase): LBRM_35_4040.
3. Dihydrolipoylprotein => Lipoylprotein. Dihydrolipoylprotein + NAD+ <=> Lipoylprotein + NADH + H+ (R03815, EC 1.8.1.4). Catalysed by dihydrolipoyl dehydrogenase: LBRM_31_0230, LBRM_31_2980, LBRM_31_2990, LBRM_32_3600.
4. From the substrate of step 2: Glycine + Tetrahydrofolate => Ammonia + 5,10-Methylenetetrahydrofolate. Glycine + Tetrahydrofolate + NAD+ <=> 5,10-Methylenetetrahydrofolate + Ammonia + CO2 + NADH + H+ (R01221, EC 1.4.1.27). Catalysed by glycine cleavage system P protein (glycine dehydrogenase): LBRM_26_0050; dihydrolipoyl dehydrogenase: LBRM_31_0230, LBRM_31_2980, LBRM_31_2990, LBRM_32_3600; glycine cleavage system T protein (aminomethyltransferase): LBRM_35_4040; glycine cleavage system H protein: LBRM_34_4690.

Citrate cycle, first carbon oxidation, oxaloacetate => 2-oxoglutarate (module M00010, complete in this genome):
1. Oxaloacetate + Acetyl-CoA <=> Citrate. Citrate + CoA <=> Acetyl-CoA + H2O + Oxaloacetate (R00351, EC 2.3.3.1). Catalysed by citrate synthase: LBRM_18_0760, LBRM_18_0770.
2. Citrate => Isocitrate. Citrate <=> cis-Aconitate + H2O (R01325, EC 4.2.1.3). Catalysed by aconitate hydratase: LBRM_18_0570. Then: Isocitrate <=> cis-Aconitate + H2O (R01900, EC 4.2.1.3). Catalysed by aconitate hydratase: LBRM_18_0570. Alternatively: Citrate <=> Isocitrate (R01324, EC 4.2.1.3). Catalysed by aconitate hydratase: LBRM_18_0570.
3. Isocitrate => 2-Oxoglutarate. Isocitrate + NADP+ <=> Oxalosuccinate + NADPH + H+ (R01899, EC 1.1.1.42). Catalysed by isocitrate dehydrogenase: LBRM_10_0310, LBRM_33_2820. Then: Oxalosuccinate <=> 2-Oxoglutarate + CO2 (R00268, EC 1.1.1.42). Catalysed by isocitrate dehydrogenase: LBRM_10_0310, LBRM_33_2820. Alternatively: Isocitrate + NADP+ <=> 2-Oxoglutarate + CO2 + NADPH + H+ (R00267, EC 1.1.1.42). Catalysed by isocitrate dehydrogenase: LBRM_10_0310, LBRM_33_2820.

Propanoyl-CoA metabolism, propanoyl-CoA => succinyl-CoA (module M00741, complete in this genome):
1. Propanoyl-CoA => (S)-Methylmalonyl-CoA. ATP + Propanoyl-CoA + HCO3- <=> ADP + Orthophosphate + (S)-Methylmalonyl-CoA (R01859, EC 6.4.1.3). Catalysed by propionyl-CoA carboxylase alpha subunit: LBRM_01_0080; propionyl-CoA carboxylase beta subunit: LBRM_28_0510.
2. (S)-Methylmalonyl-CoA => (R)-Methylmalonyl-CoA. (R)-Methylmalonyl-CoA <=> (S)-Methylmalonyl-CoA (R02765, EC 5.1.99.1). Catalysed by methylmalonyl-CoA/ethylmalonyl-CoA epimerase: LBRM_26_0040.
3. (R)-Methylmalonyl-CoA <=> Succinyl-CoA (R00833, EC 5.4.99.2). Catalysed by methylmalonyl-CoA mutase: LBRM_27_0310.

Reductive pentose phosphate cycle (Calvin cycle) (module M00165, partly present):
1. CO2 + D-Ribulose 1,5-bisphosphate => 3-Phospho-D-glycerate. Reaction R00024. No gene is listed for this step.
2. 3-Phospho-D-glycerate <=> 3-Phospho-D-glyceroyl phosphate. Reaction R01512 (LBRM_20_4190, LBRM_30_3420), as in step 7 of module M00001.
3. 3-Phospho-D-glyceroyl phosphate <=> D-Glyceraldehyde 3-phosphate. Reaction R01061 (LBRM_30_2950, LBRM_34_4710), as in step 6 of module M00001.
4. D-Glyceraldehyde 3-phosphate <=> Glycerone phosphate. Reaction R01015 (LBRM_20_5360), as in step 5 of module M00001.
5. D-Glyceraldehyde 3-phosphate + Glycerone phosphate <=> D-Fructose 1,6-bisphosphate. Reaction R01068 (LBRM_35_1390), as in step 4 of module M00001.
6. D-Fructose 1,6-bisphosphate => D-Fructose 6-phosphate. D-Fructose 1,6-bisphosphate + H2O <=> D-Fructose 6-phosphate + Orthophosphate (R00762, EC 3.1.3.11). Catalysed by fructose-1,6-bisphosphatase I: LBRM_04_1170.
7. D-Fructose 6-phosphate + D-Glyceraldehyde 3-phosphate <=> D-Erythrose 4-phosphate + D-Xylulose 5-phosphate. Reaction R01067 (LBRM_24_2140), as in step 8 of module M00004.
8. D-Erythrose 4-phosphate + Glycerone phosphate => Sedoheptulose 1,7-bisphosphate. Sedoheptulose 1,7-bisphosphate <=> Glycerone phosphate + D-Erythrose 4-phosphate (R01829, EC 4.1.2.13). Catalysed by fructose-bisphosphate aldolase, class I: LBRM_35_1390.
9. From the product of step 7: D-Erythrose 4-phosphate + D-Fructose 6-phosphate <=> Sedoheptulose 7-phosphate + D-Glyceraldehyde 3-phosphate. Reaction R08575 (LBRM_16_0750), as in step 7 of module M00004.
10. From the product of step 8: Sedoheptulose 1,7-bisphosphate => Sedoheptulose 7-phosphate. Reaction R01845. No gene is listed for this step.
11. Sedoheptulose 7-phosphate + D-Glyceraldehyde 3-phosphate <=> D-Ribose 5-phosphate + D-Xylulose 5-phosphate. Reaction R01641 (LBRM_24_2140), as in step 6 of module M00004.
12. D-Ribose 5-phosphate <=> D-Ribulose 5-phosphate. Reaction R01056 (LBRM_28_2170), as in step 5 of module M00004.
13. From the product of step 11: D-Xylulose 5-phosphate <=> D-Ribulose 5-phosphate. Reaction R01529 (LBRM_33_1830, LBRM_34_3660), as in step 4 of module M00004.
14. D-Ribulose 5-phosphate => D-Ribulose 1,5-bisphosphate. Reaction R01523. No gene is listed for this step.

Citrate cycle (TCA cycle, Krebs cycle) (module M00009, partly present):
1. Acetyl-CoA + Oxaloacetate <=> Citrate. Reaction R00351 (LBRM_18_0760, LBRM_18_0770), as in step 1 of module M00010.
2. Citrate => Isocitrate. Reaction R01325 (LBRM_18_0570), as in step 2 of module M00010. Then: Reaction R01900 (LBRM_18_0570), as in step 2 of module M00010. Alternatively: Reaction R01324 (LBRM_18_0570), as in step 2 of module M00010.
3. Isocitrate => 2-Oxoglutarate. Reaction R01899 (LBRM_10_0310, LBRM_33_2820), as in step 3 of module M00010. Then: Reaction R00268 (LBRM_10_0310, LBRM_33_2820), as in step 3 of module M00010. Alternatively: Reaction R00267 (LBRM_10_0310, LBRM_33_2820), as in step 3 of module M00010.
4. 2-Oxoglutarate + Enzyme N6-(lipoyl)lysine => [Dihydrolipoyllysine-residue succinyltransferase] S-succinyldihydrolipoyllysine. 2-Oxoglutarate + Thiamin diphosphate <=> 3-Carboxy-1-hydroxypropyl-ThPP + CO2 (R00621, EC 1.2.4.2). Catalysed by 2-oxoglutarate dehydrogenase E1 component: LBRM_27_0960, LBRM_35_3700. Then: 3-Carboxy-1-hydroxypropyl-ThPP + Enzyme N6-(lipoyl)lysine <=> [Dihydrolipoyllysine-residue succinyltransferase] S-succinyldihydrolipoyllysine + Thiamin diphosphate (R03316, EC 1.2.4.2). Catalysed by 2-oxoglutarate dehydrogenase E1 component: LBRM_27_0960, LBRM_35_3700. Alternatively: 2-Oxoglutarate + Enzyme N6-(lipoyl)lysine <=> [Dihydrolipoyllysine-residue succinyltransferase] S-succinyldihydrolipoyllysine + CO2 (R01700, EC 1.2.4.2). Catalysed by 2-oxoglutarate dehydrogenase E1 component: LBRM_27_0960, LBRM_35_3700.
5. [Dihydrolipoyllysine-residue succinyltransferase] S-succinyldihydrolipoyllysine => Succinyl-CoA + Enzyme N6-(dihydrolipoyl)lysine. Succinyl-CoA + Enzyme N6-(dihydrolipoyl)lysine <=> CoA + [Dihydrolipoyllysine-residue succinyltransferase] S-succinyldihydrolipoyllysine (R02570, EC 2.3.1.61). Catalysed by 2-oxoglutarate dehydrogenase E2 component (dihydrolipoamide succinyltransferase): LBRM_28_2620.
6. Enzyme N6-(dihydrolipoyl)lysine => Enzyme N6-(lipoyl)lysine. Enzyme N6-(dihydrolipoyl)lysine + NAD+ <=> Enzyme N6-(lipoyl)lysine + NADH + H+ (R07618, EC 1.8.1.4). Catalysed by dihydrolipoyl dehydrogenase: LBRM_31_0230, LBRM_31_2980, LBRM_31_2990, LBRM_32_3600.
7. Succinyl-CoA <=> Succinate. GTP + Succinate + CoA <=> GDP + Orthophosphate + Succinyl-CoA (R00432, EC 6.2.1.4). Catalysed by succinyl-CoA synthetase alpha subunit: LBRM_25_1700, LBRM_25_1710; succinyl-CoA synthetase beta subunit: LBRM_35_3170. Alternatively: ITP + Succinate + CoA <=> IDP + Orthophosphate + Succinyl-CoA (R00727, EC 6.2.1.4). Catalysed by succinyl-CoA synthetase alpha subunit: LBRM_25_1700, LBRM_25_1710; succinyl-CoA synthetase beta subunit: LBRM_35_3170.
8. Succinate <=> Fumarate. Quinone + Succinate <=> Hydroquinone + Fumarate (R02164, EC 1.3.5.1). Catalysed by succinate dehydrogenase (ubiquinone) flavoprotein subunit: LBRM_24_1690.
9. Fumarate <=> (S)-Malate. (S)-Malate <=> Fumarate + H2O (R01082, EC 4.2.1.2). Catalysed by fumarate hydratase, class I: LBRM_24_0320, LBRM_29_1930.
10. (S)-Malate <=> Oxaloacetate. (S)-Malate + NAD+ <=> Oxaloacetate + NADH + H+ (R00342, EC 1.1.1.37). Catalysed by malate dehydrogenase: cMDH (LBRM_28_3070); malate dehydrogenase: LBRM_19_1020, mMDH (LBRM_20_0010), LBRM_20_0020, LBRM_20_0030, LBRM_20_0040.

C4-dicarboxylic acid cycle, NAD - malic enzyme type (module M00171, partly present):
1. Phosphoenolpyruvate => Oxaloacetate. Reaction R00345. No gene is listed for this step.
2. Oxaloacetate <=> L-Aspartate. L-Aspartate + 2-Oxoglutarate <=> Oxaloacetate + L-Glutamate (R00355, EC 2.6.1.1). Catalysed by aspartate aminotransferase, cytoplasmic: LBRM_34_0810; aspartate aminotransferase, mitochondrial: LBRM_24_0370.
3. L-Aspartate <=> Oxaloacetate. Reaction R00355 (LBRM_34_0810, LBRM_24_0370), as in step 2 of module M00171.
4. Oxaloacetate <=> (S)-Malate. Reaction R00342 (cMDH, LBRM_19_1020, mMDH, LBRM_20_0020, LBRM_20_0030, LBRM_20_0040), as in step 10 of module M00009.
5. (S)-Malate <=> Pyruvate. (S)-Malate + NAD+ <=> Pyruvate + CO2 + NADH + H+ (R00214, EC 1.1.1.38). Catalysed by malate dehydrogenase (oxaloacetate-decarboxylating): LBRM_24_0790.
6. Pyruvate <=> L-Alanine. L-Alanine + 2-Oxoglutarate <=> Pyruvate + L-Glutamate (R00258, EC 2.6.1.2). Catalysed by alanine transaminase: ALAT (LBRM_12_0630).
7. L-Alanine <=> Pyruvate. Reaction R00258 (ALAT), as in step 6 of module M00171.
8. Pyruvate => Phosphoenolpyruvate. ATP + Pyruvate + Orthophosphate <=> AMP + Phosphoenolpyruvate + Diphosphate (R00206, EC 2.7.9.1). Catalysed by pyruvate, orthophosphate dikinase: LBRM_11_0800.

Further reactions:
* 3-Hydroxypropionyl-CoA => Propenoyl-CoA. 3-Hydroxypropionyl-CoA <=> Propenoyl-CoA + H2O (R03045, EC 4.2.1.17). Catalysed by enoyl-CoA hydratase: LBRM_29_2280.
* Crotonoyl-CoA <=> (S)-3-Hydroxybutanoyl-CoA. (S)-3-Hydroxybutanoyl-CoA <=> Crotonoyl-CoA + H2O (R03026, EC 4.2.1.17). Catalysed by enoyl-CoA hydratase: LBRM_29_2280.
* (2S)-Ethylmalonyl-CoA <=> (2R)-Ethylmalonyl-CoA (R09979, EC 5.1.99.1). Catalysed by methylmalonyl-CoA/ethylmalonyl-CoA epimerase: LBRM_26_0040.
* Glycine => L-Serine. 5,10-Methylenetetrahydrofolate + Glycine + H2O <=> Tetrahydrofolate + L-Serine (R00945, EC 2.1.2.1). Catalysed by glycine hydroxymethyltransferase: SHMT-S (LBRM_14_1490), SHMT-L (LBRM_28_2560).
* Acetate => Acetyl-CoA. ATP + Acetate + CoA <=> AMP + Diphosphate + Acetyl-CoA (R00235, EC 6.2.1.1). Catalysed by acetyl-CoA synthetase: LBRM_23_0580, LBRM_23_0800.
* 10-Formyltetrahydrofolate => 5,10-Methenyltetrahydrofolate. 5,10-Methenyltetrahydrofolate + H2O <=> 10-Formyltetrahydrofolate + H+ (R01655, EC 3.5.4.9). Catalysed by methylenetetrahydrofolate dehydrogenase (NADP+) / methenyltetrahydrofolate cyclohydrolase: LBRM_26_0350.
* 5,10-Methenyltetrahydrofolate => 5,10-Methylenetetrahydrofolate. 5,10-Methylenetetrahydrofolate + NADP+ <=> 5,10-Methenyltetrahydrofolate + NADPH (R01220, EC 1.5.1.5). Catalysed by methylenetetrahydrofolate dehydrogenase (NADP+) / methenyltetrahydrofolate cyclohydrolase: LBRM_26_0350.
* 3-Hydroxypropionyl-CoA => 3-Hydroxypropanoate. 3-Hydroxypropanoate + CoA <=> 3-Hydroxypropionyl-CoA + H2O (R03158, EC 3.1.2.4). Catalysed by 3-hydroxyisobutyryl-CoA hydrolase: LBRM_32_3900, LBRM_32_3910, LBRM_32_3920.
* Glycerone => Glycerone phosphate. ATP + Glycerone <=> ADP + Glycerone phosphate (R01011, EC 2.7.1.29). Catalysed by triose/dihydroxyacetone kinase / FAD-AMP lyase (cyclizing): LBRM_10_0420.
* Oxaloacetate => Phosphoenolpyruvate. ATP + Oxaloacetate <=> ADP + Phosphoenolpyruvate + CO2 (R00341, EC 4.1.1.49). Catalysed by phosphoenolpyruvate carboxykinase (ATP): LBRM_27_1920.
* 3-Phospho-D-glycerate => 3-Phosphonooxypyruvate. 3-Phospho-D-glycerate + NAD+ <=> 3-Phosphonooxypyruvate + NADH + H+ (R01513, EC 1.1.1.95). Catalysed by D-3-phosphoglycerate dehydrogenase / 2-oxoglutarate reductase: LBRM_03_0050.
* O-Acetyl-L-serine + Hydrogen sulfide => L-Cysteine. O-Acetyl-L-serine + Hydrogen sulfide <=> L-Cysteine + Acetate (R00897, EC 2.5.1.47). Catalysed by cysteine synthase: LBRM_35_3820.
* D-Ribose 5-phosphate <=> 5-Phospho-alpha-D-ribose 1-diphosphate. ATP + D-Ribose 5-phosphate <=> AMP + 5-Phospho-alpha-D-ribose 1-diphosphate (R01049, EC 2.7.6.1). Catalysed by ribose-phosphate pyrophosphokinase: LBRM_08_0540, LBRM_08_0900, LBRM_33_2210, LBRM_35_5650.
* Pyruvate => Acetyl-CoA. Pyruvate + CoA + NAD+ <=> Acetyl-CoA + CO2 + NADH + H+ (R00209, EC 1.2.1.104). Catalysed by pyruvate dehydrogenase E1 component subunit alpha: LBRM_18_1410; dihydrolipoyl dehydrogenase: LBRM_31_0230, LBRM_31_2980, LBRM_31_2990, LBRM_32_3600; pyruvate dehydrogenase E2 component (dihydrolipoyllysine-residue acetyltransferase): LBRM_21_0610, LBRM_35_2870.
* 2-Oxoglutarate => Succinyl-CoA. 2-Oxoglutarate + CoA + NAD+ <=> Succinyl-CoA + CO2 + NADH + H+ (R08549, EC 1.2.1.105). Catalysed by 2-oxoglutarate dehydrogenase E1 component: LBRM_27_0960, LBRM_35_3700; dihydrolipoyl dehydrogenase: LBRM_31_0230, LBRM_31_2980, LBRM_31_2990, LBRM_32_3600; 2-oxoglutarate dehydrogenase E2 component (dihydrolipoamide succinyltransferase): LBRM_28_2620.
* alpha-D-Glucose 6-phosphate <=> beta-D-Fructose 6-phosphate (R02740, EC 5.3.1.9). Catalysed by glucose-6-phosphate isomerase: PGI.

Modules complete in this genome:
* Citrate cycle, first carbon oxidation, oxaloacetate => 2-oxoglutarate (M00010)
* Glycolysis, core module involving three-carbon compounds (M00002)
* Pentose phosphate pathway (Pentose phosphate cycle) (M00004)
* PRPP biosynthesis, ribose-5P => PRPP (M00005)
* Pentose phosphate pathway, oxidative phase, glucose-6P => ribulose-5P (M00006)
* Glycolysis (Embden-Meyerhof pathway), glucose => pyruvate (M00001)
* Pentose phosphate pathway, non-oxidative phase, fructose-6P => ribose-5P (M00007)
* Propanoyl-CoA metabolism, propanoyl-CoA => succinyl-CoA (M00741)
* Glycine cleavage system (M00621)
